Psychrobacter_sp_S18_bc14_testmultiplegenomes (TheMEMOLab/SalmonMicrobialGenomeAtlas_SMGA): Nucleotide interconversion
Organism: an organism or community that the file does not name
59 reactions and 42 genes.

reaction | equation | compartment | EC | gene rule | PMID
Adenylate Kinase | AMP + ATP <-> 2 ADP | cytosol | 2.7.4.3 | Psychrobacter_sp._S18_bc14__testmultiplegenomes.RAST.CDS.3472 | -
adenylate kinase (Inorganic triphosphate) | AMP + triphosphate(5-) <-> ADP + Diphosphate | cytosol | 2.7.4.3 | Psychrobacter_sp._S18_bc14__testmultiplegenomes.RAST.CDS.3472 | -
Adenylate Cyclase | ATP -> 3,5-cyclic AMP(1-) + Diphosphate | cytosol | 4.6.1.1 | Psychrobacter_sp._S18_bc14__testmultiplegenomes.RAST.CDS.1457 | -
3, 5-Cyclic-Nucleotide Phosphodiesterase | 3,5-cyclic AMP(1-) + H2O -> AMP + H+ | cytosol | 3.1.4.17, 3.1.4.53 | Psychrobacter_sp._S18_bc14__testmultiplegenomes.RAST.CDS.2115 | -
ADPribose Diphosphatase | ADPribose + H2O -> AMP + 2 H+ + alpha-D-Ribose 5-phosphate | cytosol | 3.6.1.13 | Psychrobacter_sp._S18_bc14__testmultiplegenomes.RAST.CDS.1935 | -
Ap4A hydrolase | P(1),P(4)-bis(5-adenosyl) tetraphosphate(4-) + H2O -> 2 ADP + 2 H+ | cytosol | 3.6.1.41 | Psychrobacter_sp._S18_bc14__testmultiplegenomes.RAST.CDS.460 or Psychrobacter_sp._S18_bc14__testmultiplegenomes.RAST.CDS.461 | -
3, 5-Bisphosphate Nucleotidase | H2O + adenosine 3,5-bismonophosphate(4-) -> AMP + phosphate | cytosol | 3.1.3.7, 3.1.3.97 | - | -
Cytidylate Kinase (CMP) | ATP + CMP <-> ADP + CDP | cytosol | 2.7.4.14, 2.7.4.25 | Psychrobacter_sp._S18_bc14__testmultiplegenomes.RAST.CDS.1271 | -
Nucleoside-Diphosphate Kinase (ATP:CDP) | ATP + CDP <-> ADP + CTP | cytosol | 2.7.4.6 | Psychrobacter_sp._S18_bc14__testmultiplegenomes.RAST.CDS.1403 | -
dCTP deaminase | CTP + H2O + H+ -> Ammonium + UTP | cytosol | 3.5.4.13 | Psychrobacter_sp._S18_bc14__testmultiplegenomes.RAST.CDS.1097 or Psychrobacter_sp._S18_bc14__testmultiplegenomes.RAST.CDS.1096 | -
CTP Synthase (NH3) | ATP + Ammonium + UTP -> ADP + CTP + 2 H+ + phosphate | cytosol | 6.3.4.2 | Psychrobacter_sp._S18_bc14__testmultiplegenomes.RAST.CDS.1475 | -
Nucleoside triphosphate pyrophosphorylase (ctp) | CTP + H2O -> CMP + H+ + Diphosphate | cytosol | 3.6.1.65, 3.6.1.8, 3.6.1.9 | Psychrobacter_sp._S18_bc14__testmultiplegenomes.RAST.CDS.2531 | -
Nucleoside-Diphosphate Kinase (ATP:UDP) | ATP + UDP <-> ADP + UTP | cytosol | 2.7.4.6 | Psychrobacter_sp._S18_bc14__testmultiplegenomes.RAST.CDS.1403 | -
Nucleoside triphosphate pyrophosphorylase (utp) | H2O + UTP -> H+ + Diphosphate + UMP | cytosol | 3.6.1.8, 3.6.1.9 | Psychrobacter_sp._S18_bc14__testmultiplegenomes.RAST.CDS.2531 | -
UMP Kinase | ATP + UMP <-> ADP + UDP | cytosol | 2.7.4.14, 2.7.4.22, 2.7.4.4 | Psychrobacter_sp._S18_bc14__testmultiplegenomes.RAST.CDS.1336 | -
Ribonucleoside-Diphosphate Reductase (CDP) | CDP + Reduced thioredoxin -> dCDP + H2O + Oxidized thioredoxin | cytosol | 1.17.4.1 | Psychrobacter_sp._S18_bc14__testmultiplegenomes.RAST.CDS.892 or Psychrobacter_sp._S18_bc14__testmultiplegenomes.RAST.CDS.882 | -
Cytidylate Kinase (dCMP) | ATP + dCMP <-> ADP + dCDP | cytosol | 2.7.4.13, 2.7.4.14, 2.7.4.25 | Psychrobacter_sp._S18_bc14__testmultiplegenomes.RAST.CDS.1271 | -
Nucleoside-Diphosphate Kinase (ATP:dCDP) | ATP + dCDP <-> ADP + dCTP | cytosol | 2.7.4.6 | Psychrobacter_sp._S18_bc14__testmultiplegenomes.RAST.CDS.1403 | -
dCTP deaminase | dCTP + H2O + H+ -> dUTP + Ammonium | cytosol | 3.5.4.13 | Psychrobacter_sp._S18_bc14__testmultiplegenomes.RAST.CDS.1096 or Psychrobacter_sp._S18_bc14__testmultiplegenomes.RAST.CDS.1097 | -
Nucleoside-Diphosphate Kinase (ATP:dUDP) | ATP + dUDP <-> ADP + dUTP | cytosol | 2.7.4.6 | Psychrobacter_sp._S18_bc14__testmultiplegenomes.RAST.CDS.1403 | -
Gp4G hydrolase | P1,P4-Bis(5-guanosyl) tetraphosphate + H2O -> 2 GDP + 2 H+ | cytosol | - | Psychrobacter_sp._S18_bc14__testmultiplegenomes.RAST.CDS.460 or Psychrobacter_sp._S18_bc14__testmultiplegenomes.RAST.CDS.461 | -
hypoxanthine dehydrogenase | H2O + Hypoxanthine + NAD+ -> H+ + NADH + Xanthine | cytosol | 1.17.1.4 | (Psychrobacter_sp._S18_bc14__testmultiplegenomes.RAST.CDS.847 or Psychrobacter_sp._S18_bc14__testmultiplegenomes.RAST.CDS.849 or Psychrobacter_sp._S18_bc14__testmultiplegenomes.RAST.CDS.848 or Psychrobacter_sp._S18_bc14__testmultiplegenomes.RAST.CDS.850) or Psychrobacter_sp._S18_bc14__testmultiplegenomes.RAST.CDS.1569 or (Psychrobacter_sp._S18_bc14__testmultiplegenomes.RAST.CDS.853 or Psychrobacter_sp._S18_bc14__testmultiplegenomes.RAST.CDS.852) or (Psychrobacter_sp._S18_bc14__testmultiplegenomes.RAST.CDS.852 or Psychrobacter_sp._S18_bc14__testmultiplegenomes.RAST.CDS.853) | -
Nucleoside-Diphosphate Kinase (ATP:GDP) | ATP + GDP <-> ADP + GTP | cytosol | 2.7.4.6 | Psychrobacter_sp._S18_bc14__testmultiplegenomes.RAST.CDS.1403 | -
Nucleoside-Diphosphate Kinase (ATP:DIDP) | ATP + dIDP <-> ADP + dITP(4-) | cytosol | 2.7.4.6 | Psychrobacter_sp._S18_bc14__testmultiplegenomes.RAST.CDS.1403 | -
Nucleoside Triphosphate Pyrophosphorylase (dITP) | dITP(4-) + H2O -> 2-deoxyinosine 5-phosphate(2-) + H+ + Diphosphate | cytosol | 3.6.1.-, 3.6.1.66 | Psychrobacter_sp._S18_bc14__testmultiplegenomes.RAST.CDS.1965 | -
Nucleoside-Diphosphate Kinase (ATP:IDP) | ATP + IDP(3-) <-> ADP + ITP(3-) | cytosol | 2.7.4.6 | Psychrobacter_sp._S18_bc14__testmultiplegenomes.RAST.CDS.1403 | -
Nucleoside Triphosphate Pyrophosphorylase (ITP) | H2O + ITP(3-) -> H+ + IMP + Diphosphate | cytosol | 3.6.1.-, 3.6.1.8, 3.6.1.9 | Psychrobacter_sp._S18_bc14__testmultiplegenomes.RAST.CDS.1965 | -
Adenylosuccinate Synthase | L-aspartate + GTP + IMP -> N6-(1,2-Dicarboxyethyl)-AMP + GDP + 2 H+ + phosphate | cytosol | 6.3.4.4 | Psychrobacter_sp._S18_bc14__testmultiplegenomes.RAST.CDS.1405 | -
IMP Dehydrogenase | H2O + IMP + NAD+ -> H+ + NADH + Xanthosine 5-phosphate | cytosol | 1.1.1.205 | Psychrobacter_sp._S18_bc14__testmultiplegenomes.RAST.CDS.342 | -
GMP Synthase | ATP + L-glutamine + H2O + Xanthosine 5-phosphate -> AMP + L-glutamate + GMP + 2 H+ + Diphosphate | cytosol | 6.3.5.2 | (Psychrobacter_sp._S18_bc14__testmultiplegenomes.RAST.CDS.2345 or Psychrobacter_sp._S18_bc14__testmultiplegenomes.RAST.CDS.2344) or (Psychrobacter_sp._S18_bc14__testmultiplegenomes.RAST.CDS.2345 or Psychrobacter_sp._S18_bc14__testmultiplegenomes.RAST.CDS.2344) | -
Guanylate Kinase (GMP:ATP) | ATP + GMP <-> ADP + GDP | cytosol | 2.7.4.8 | Psychrobacter_sp._S18_bc14__testmultiplegenomes.RAST.CDS.1658 | -
guanylate kinase (GMPdATP) | dATP + GMP <-> dADP + GDP | cytosol | 2.7.4.8 | Psychrobacter_sp._S18_bc14__testmultiplegenomes.RAST.CDS.1658 | -
Nucleoside-Diphosphate Kinase (ATP:dADP) | ATP + dADP <-> ADP + dATP | cytosol | 2.7.4.6 | Psychrobacter_sp._S18_bc14__testmultiplegenomes.RAST.CDS.1403 | -
ATP:AMP Phosphotransferase Ec:2.7.4.11 | ATP + dAMP(2-) <-> ADP + dADP | cytosol | - | Psychrobacter_sp._S18_bc14__testmultiplegenomes.RAST.CDS.3472 | -
5-Nucleotidase (GMP) | GMP + H2O -> Guanosine + phosphate | cytosol | 3.1.3.5 | Psychrobacter_sp._S18_bc14__testmultiplegenomes.RAST.CDS.1387 or Psychrobacter_sp._S18_bc14__testmultiplegenomes.RAST.CDS.2003 or (Psychrobacter_sp._S18_bc14__testmultiplegenomes.RAST.CDS.2624 or Psychrobacter_sp._S18_bc14__testmultiplegenomes.RAST.CDS.2623) | -
5-Nucleotidase (XMP) | H2O + Xanthosine 5-phosphate -> phosphate + xanthosine | cytosol | 3.1.3.5 | Psychrobacter_sp._S18_bc14__testmultiplegenomes.RAST.CDS.1387 or Psychrobacter_sp._S18_bc14__testmultiplegenomes.RAST.CDS.2003 or (Psychrobacter_sp._S18_bc14__testmultiplegenomes.RAST.CDS.2623 or Psychrobacter_sp._S18_bc14__testmultiplegenomes.RAST.CDS.2624) | -
5-Nucleotidase (dAMP) | dAMP(2-) + H2O -> 2-deoxyadenosine + phosphate | cytosol | 3.1.3.5, 3.1.3.89 | Psychrobacter_sp._S18_bc14__testmultiplegenomes.RAST.CDS.2003 or Psychrobacter_sp._S18_bc14__testmultiplegenomes.RAST.CDS.1387 or (Psychrobacter_sp._S18_bc14__testmultiplegenomes.RAST.CDS.2624 or Psychrobacter_sp._S18_bc14__testmultiplegenomes.RAST.CDS.2623) | -
Deoxyadenosine Deaminase | 2-deoxyadenosine + H2O + H+ -> Deoxyinosine + Ammonium | cytosol | 3.5.4.4 | Psychrobacter_sp._S18_bc14__testmultiplegenomes.RAST.CDS.3049 | -
5-Nucleotidase (AMP) | AMP + H2O -> Adenosine + phosphate | cytosol | 3.1.3.5 | Psychrobacter_sp._S18_bc14__testmultiplegenomes.RAST.CDS.1387 or Psychrobacter_sp._S18_bc14__testmultiplegenomes.RAST.CDS.2003 | -
Adenosine Kinase | Adenosine + ATP -> ADP + AMP + H+ | cytosol | 2.7.1.20, 2.7.1.74 | - | -
nucleoside-triphosphatase (GTP) | GTP + H2O -> GDP + H+ + phosphate | cytosol | 3.6.1.15, 3.6.1.5, 3.6.5.1 | Psychrobacter_sp._S18_bc14__testmultiplegenomes.RAST.CDS.3476 | -
Nucleoside Triphosphate Pyrophosphorylase (XTP) | H2O + XTP -> H+ + Diphosphate + Xanthosine 5-phosphate | cytosol | 3.6.1.-, 3.6.1.66 | Psychrobacter_sp._S18_bc14__testmultiplegenomes.RAST.CDS.1965 | -
Nucleoside triphosphate pyrophosphorylase (atp) | ATP + H2O -> AMP + H+ + Diphosphate | cytosol | 3.6.1.8, 3.6.1.9 | Psychrobacter_sp._S18_bc14__testmultiplegenomes.RAST.CDS.2531 | -
guanosine-3,5-bis(diphosphate) 3-diphosphatase | H2O + Guanosine 3,5-bis(diphosphate) -> GDP + Diphosphate | cytosol | 3.1.7.2 | Psychrobacter_sp._S18_bc14__testmultiplegenomes.RAST.CDS.1660 | -
Ribonucleoside-Diphosphate Reductase (ADP) | ADP + Reduced thioredoxin -> dADP + H2O + Oxidized thioredoxin | cytosol | 1.17.4.1 | Psychrobacter_sp._S18_bc14__testmultiplegenomes.RAST.CDS.892 or Psychrobacter_sp._S18_bc14__testmultiplegenomes.RAST.CDS.882 | -
Ribonucleoside-Diphosphate Reductase (GDP) | GDP + Reduced thioredoxin -> dGDP + H2O + Oxidized thioredoxin | cytosol | 1.17.4.1 | Psychrobacter_sp._S18_bc14__testmultiplegenomes.RAST.CDS.2051 or Psychrobacter_sp._S18_bc14__testmultiplegenomes.RAST.CDS.892 or Psychrobacter_sp._S18_bc14__testmultiplegenomes.RAST.CDS.882 | -
Deoxyguanylate Kinase (dGMP:ATP) | ATP + dGMP <-> ADP + dGDP | cytosol | 2.7.4.12, 2.7.4.13, 2.7.4.8 | Psychrobacter_sp._S18_bc14__testmultiplegenomes.RAST.CDS.1658 | -
Nucleoside-Diphosphate Kinase (ATP:dGDP) | ATP + dGDP <-> ADP + dGTP | cytosol | 2.7.4.6 | Psychrobacter_sp._S18_bc14__testmultiplegenomes.RAST.CDS.1403 | -
Nucleoside triphosphate pyrophosphorylase (dgtp) | dGTP + H2O -> dGMP + H+ + Diphosphate | cytosol | 3.6.1.-, 3.6.1.19, 3.6.1.9 | Psychrobacter_sp._S18_bc14__testmultiplegenomes.RAST.CDS.2531 | -
5-Nucleotidase (dGMP) | dGMP + H2O -> Deoxyguanosine + phosphate | cytosol | 3.1.3.5, 3.1.3.89 | (Psychrobacter_sp._S18_bc14__testmultiplegenomes.RAST.CDS.2624 or Psychrobacter_sp._S18_bc14__testmultiplegenomes.RAST.CDS.2623) or Psychrobacter_sp._S18_bc14__testmultiplegenomes.RAST.CDS.1387 or Psychrobacter_sp._S18_bc14__testmultiplegenomes.RAST.CDS.2003 | -
ribonucleoside-diphosphate reductase (GDP) (glutaredoxin) | GDP + glutaredoxin (reduced) -> dGDP + glutaredoxin (oxidized) + H2O | cytosol | - | Psychrobacter_sp._S18_bc14__testmultiplegenomes.RAST.CDS.3474 | -
Ribonucleoside-Diphosphate Reductase (UDP) | Reduced thioredoxin + UDP -> dUDP + H2O + Oxidized thioredoxin | cytosol | 1.17.4.1 | Psychrobacter_sp._S18_bc14__testmultiplegenomes.RAST.CDS.892 or Psychrobacter_sp._S18_bc14__testmultiplegenomes.RAST.CDS.882 | -
ATP:dUMP Phosphotransferase | ATP + dUMP <-> ADP + dUDP | cytosol | - | Psychrobacter_sp._S18_bc14__testmultiplegenomes.RAST.CDS.2588 | -
ribonucleoside-diphosphate reductase (UDP) (glutaredoxin) | glutaredoxin (reduced) + UDP -> dUDP + glutaredoxin (oxidized) + H2O | cytosol | - | Psychrobacter_sp._S18_bc14__testmultiplegenomes.RAST.CDS.3474 | -
Sulfate Adenylyltransferase | ATP + H+ + sulfate -> 5-adenylyl sulfate(2-) + Diphosphate | cytosol | 2.7.7.4 | Psychrobacter_sp._S18_bc14__testmultiplegenomes.RAST.CDS.557 or Psychrobacter_sp._S18_bc14__testmultiplegenomes.RAST.CDS.558 | -
Thymidylate Synthase | dUMP + 5,10-Methylenetetrahydrofolate -> 7,8-Dihydrofolate + dTMP | cytosol | 2.1.1.45 | Psychrobacter_sp._S18_bc14__testmultiplegenomes.RAST.CDS.2082 or Psychrobacter_sp._S18_bc14__testmultiplegenomes.RAST.CDS.2081 | -
DTMP Kinase | ATP + dTMP -> ADP + dTDP | cytosol | 2.7.4.12, 2.7.4.13, 2.7.4.9 | Psychrobacter_sp._S18_bc14__testmultiplegenomes.RAST.CDS.2588 | -
Nucleoside-Diphosphate Kinase (ATP:dTDP) | ATP + dTDP <-> ADP + dTTP | cytosol | 2.7.4.6 | Psychrobacter_sp._S18_bc14__testmultiplegenomes.RAST.CDS.1403 | -
Nucleoside triphosphate pyrophosphorylase (dttp) | dTTP + H2O -> dTMP + H+ + Diphosphate | cytosol | 3.6.1.19, 3.6.1.9 | Psychrobacter_sp._S18_bc14__testmultiplegenomes.RAST.CDS.2531 | -